# Cardiolipin Biosynthesis CL(13:0/i-13:0/14:0/17:0) (SMP0271375, PW273169)

Organism: Mus musculus
Category: Metabolite Pathway / Metabolic
Propagated by homology from PW198676

## Summary
Cardiolipin (CL) is an important component of the inner mitochondrial membrane where it constitutes about 20% of the total lipid composition. It is essential for the optimal function of numerous enzymes that are involved in mitochondrial energy metabolism (Wikipedia). Cardiolipin biosynthesis occurs mainly in the mitochondria, but there also exists an alternative synthesis route for CDP-diacylglycerol that takes place in the endoplasmic reticulum. This second route may supplement this pathway. All membrane-localized enzymes are coloured dark green in the image. First, dihydroxyacetone phosphate (or glycerone phosphate) from glycolysis is used by the cytosolic enzyme glycerol-3-phosphate dehydrogenase [NAD(+)] to synthesize sn-glycerol 3-phosphate. Second, the mitochondrial outer membrane enzyme glycerol-3-phosphate acyltransferase esterifies an acyl-group to the sn-1 position of sn-glycerol 3-phosphate to form 1-acyl-sn-glycerol 3-phosphate (lysophosphatidic acid or LPA). Third, the enzyme 1-acyl-sn-glycerol-3-phosphate acyltransferase converts LPA into phosphatidic acid (PA or 1,2-diacyl-sn-glycerol 3-phosphate) by esterifying an acyl-group to the sn-2 position of the glycerol backbone. PA is then transferred to the inner mitochondrial membrane to continue cardiolipin synthesis. Fourth, magnesium-dependent phosphatidate cytidylyltransferase catalyzes the conversion of PA into CDP-diacylglycerol. Fifth, CDP-diacylglycerol--glycerol-3-phosphate 3-phosphatidyltransferase synthesizes phosphatidylglycerophosphate (PGP). Sixth, phosphatidylglycerophosphatase and protein-tyrosine phosphatase dephosphorylates PGP to form phosphatidylglycerol (PG). Last, cardiolipin synthase catalyzes the synthesis of cardiolipin by transferring a phosphatidyl group from a second CDP-diacylglycerol to PG. It requires a divalent metal cation cofactor.

## Reactions among these elements
1. Dihydroxyacetone phosphate + NADH => Glycerol 3-phosphate + NAD; catalyst: Glycerol-3-phosphate dehydrogenase [NAD(+)], cytoplasmic (Gpd1)

## Proteins
Glycerol-3-phosphate dehydrogenase [NAD(+)], cytoplasmic (Gpd1, P13707); Glycerol-3-phosphate dehydrogenase [NAD(+)], cytoplasmic (Gpd1, Q5DTS5); 1-Acyl-sn-glycerol-3-phosphate acyltransferase epsilon (Agpat5, Q9D1E8); 1-acyl-sn-glycerol-3-phosphate acyltransferase epsilon (Agpat5, Q8CGN6); Phosphatidate cytidylyltransferase 2 (Cds2, Q99L43); Phosphatidate cytidylyltransferase 2 (Cds2, Q6NSU1); CDP-diacylglycerol--glycerol-3-phosphate 3-phosphatidyltransferase, mitochondrial (Pgs1, Q8BHF7); CDP-diacylglycerol--glycerol-3-phosphate 3-phosphatidyltransferase, mitochondrial (Pgs1, Q8R4R7); Phosphatidylglycerophosphatase and protein-tyrosine phosphatase 1 (Ptpmt1, Q66GT5); Phosphatidylglycerophosphatase and protein-tyrosine phosphatase 1 (Ptpmt1, Q9D622); Glycerol-3-phosphate acyltransferase; Cardiolipin synthase

## Genes in the diagram
Gpam, Crls1

## Metabolites
Coenzyme A; Cytidine monophosphate; Cytidine triphosphate; Dihydroxyacetone phosphate; Glycerol 3-phosphate; Hydrogen Ion; Isotridecanoyl-CoA; NAD; NADH; PG(16:0/16:0); Phosphate; Pyrophosphate; Tridecanoyl-CoA; Water

## References
PMID 3027100, PMID 3755721, PMID 3015943, PMID 1721057, PMID 16682971, PMID 16141072